salinosporamide A biosynthesis in Flavonifractor plautii
Subsystem of YL31 (AGStecher/OMM12-Resource), a genome-scale metabolic model of Flavonifractor plautii. It holds 12 reactions and 3 genes.

1. Adenosine:phosphate alpha-D-ribosyltransferase, EC 2.4.2.1
   Phosphate + Adenosine <=> Adenine + Ribose 1-phosphate  (cytosol)
   Genes: QQR04340_1 or QQR04485_1

2. Deoxyadenosine:orthophosphate ribosyltransferase, EC 2.4.2.1
   Phosphate + Deoxyadenosine <=> Adenine + deoxyribose-1-phosphate  (cytosol)
   Genes: QQR04340_1 or QQR04485_1

3. Deoxyguanosine:orthophosphate ribosyltransferase, EC 2.4.2.1
   Phosphate + Deoxyguanosine <=> Guanine + deoxyribose-1-phosphate  (cytosol)
   Genes: QQR04340_1 or QQR04485_1

4. guanosine:phosphate alpha-D-ribosyltransferase, EC 2.4.2.1
   Phosphate + Guanosine <=> Ribose 1-phosphate + Guanine  (cytosol)
   Genes: QQR04340_1 or QQR04485_1

5. inosine:phosphate alpha-D-ribosyltransferase, EC 2.4.2.1
   Phosphate + Inosine <=> Ribose 1-phosphate + HYXN  (cytosol)
   Genes: QQR04340_1 or QQR04485_1

6. Deoxyinosine:orthophosphate ribosyltransferase, EC 2.4.2.1
   Phosphate + Deoxyinosine <=> HYXN + deoxyribose-1-phosphate  (cytosol)
   Genes: QQR04340_1 or QQR04485_1

7. deoxyuridine:orthophosphate 2-deoxy-D-ribosyltransferase, EC 2.4.2.1
   Phosphate + Deoxyuridine <=> Uracil + deoxyribose-1-phosphate  (cytosol)
   Genes: QQR04340_1 or QQR04485_1

8. purine-nucleoside:phosphate ribosyltransferase, EC 2.4.2.1
   Phosphate + Nebularine <=> Ribose 1-phosphate + Purine  (cytosol)
   Genes: QQR04340_1 or QQR04485_1

9. Chorismate pyruvatemutase, EC 5.4.99.5
   Chorismate => Prephenate  (cytosol)
   Genes: QQR07314_1

10. N-Ribosylnicotinamide:orthophosphate ribosyltransferase, EC 2.4.2.1
   Phosphate + N-Ribosylnicotinamide => H+ + Ribose 1-phosphate + Nicotinamide  (cytosol)
   Genes: QQR04340_1 or QQR04485_1

11. Nicotinate D-ribonucleoside:orthophosphate ribosyltransferase, EC 2.4.2.1
   Phosphate + Nicotinate D-ribonucleoside => H+ + Ribose 1-phosphate + Niacin  (cytosol)
   Genes: QQR04340_1 or QQR04485_1

12. Xanthosine:orthophosphate ribosyltransferase, EC 2.4.2.1
   Phosphate + Xanthosine => Ribose 1-phosphate + XAN  (cytosol)
   Genes: QQR04340_1 or QQR04485_1